palmitate biosynthesis I (type I fatty acid synthase) in an organism or community that the file does not name
Subsystem of GCA_010120595.1 (dienerlab/2026_strain_course), a genome-scale metabolic model of an organism or community that the file does not name. It holds 40 reactions and 9 genes.

1. Butyryl-[acyl-carrier protein]:malonyl-CoA C-acyltransferase(decarboxylating, oxoacyl- and enoyl-reducing) (rxn05322_c0), EC 1.3.1.9
   H+ + NADH + But-2-enoyl-[acyl-carrier protein] -> NAD + Butyryl-ACP  (cytosol)
   Genes: CP038020_1_1781 or CP038020_1_848

2. butyryl-[acyl-carrier protein]:malonyl-[acyl-carrier-protein] C-acyltransferase (decarboxylating) (rxn05346_c0), EC 2.3.1.180
   H+ + Butyryl-ACP + Malonyl-acyl-carrierprotein- -> CO2 + 3-Oxohexanoyl-[acp] + ACP  (cytosol)
   Genes: CP038020_1_1781 or CP038020_1_846 or CP038020_1_850 or CP038020_1_851

3. (3R)-3-Hydroxyhexanoyl-[acyl-carrier-protein]:NADP+ oxidoreductase (rxn05337_c0), EC 2.3.1.85, 2.3.1.86
   NADP + D-3-Hydroxyhexanoyl-[acp] <-> H+ + NADPH + 3-Oxohexanoyl-[acp]  (cytosol)
   Genes: CP038020_1_1781 or CP038020_1_850

4. acetyl-CoA:[acyl-carrier-protein] S-acetyltransferase (rxn05349_c0), EC 2.3.1.180
   Acetyl-CoA + ACP <-> CoA + Acetyl-ACP  (cytosol)
   Genes: CP038020_1_1781 or CP038020_1_846 or CP038020_1_850

5. Acyl-[acyl-carrier-protein]:malonyl-[acyl-carrier-protein] C-acyltransferase (decarboxylating) (rxn05347_c0), EC 2.3.1.180
   H+ + Malonyl-acyl-carrierprotein- + Acetyl-ACP -> CO2 + Acetoacetyl-ACP + ACP  (cytosol)
   Genes: CP038020_1_1781 or CP038020_1_846 or CP038020_1_850 or CP038020_1_851

6. (3R)-3-Hydroxybutanoyl-[acyl-carrier protein]:NADP+ oxidoreductase (rxn05339_c0), EC 2.3.1.85, 2.3.1.86
   NADP + (R)-3-Hydroxybutanoyl-[acyl-carrier protein] <-> H+ + NADPH + Acetoacetyl-ACP  (cytosol)
   Genes: CP038020_1_1781 or CP038020_1_850

7. Malonyl-CoA:[acyl-carrier-protein] S-malonyltransferase (rxn05465_c0), EC 2.3.1.39
   Malonyl-CoA + ACP -> CoA + Malonyl-acyl-carrierprotein-  (cytosol)
   Genes: CP038020_1_1781 or CP038020_1_849 or CP038020_1_850

8. Octanoyl-[acyl-carrier protein]:malonyl-[acyl-carrier-protein] C-acyltransferase (decarboxylating) (rxn05343_c0), EC 2.3.1.180
   H+ + Octanoyl-ACP + Malonyl-acyl-carrierprotein- -> CO2 + 3-oxodecanoyl-acp + ACP  (cytosol)
   Genes: CP038020_1_1781 or CP038020_1_846 or CP038020_1_850 or CP038020_1_851

9. (3R)-3-Hydroxydecanoyl-[acyl-carrier-protein]:NADP+ oxidoreductase (rxn05338_c0), EC 2.3.1.85, 2.3.1.86
   H+ + NADPH + 3-oxodecanoyl-acp -> NADP + (R)-3-Hydroxydecanoyl-[acyl-carrier protein]  (cytosol)
   Genes: CP038020_1_1781 or CP038020_1_850

10. (3R)-3-Hydroxybutanoyl-[acyl-carrier-protein] hydro-lyase (rxn05333_c0), EC 4.2.1.59
   (R)-3-Hydroxydecanoyl-[acyl-carrier protein] <-> H2O + (2E)-Decenoyl-[acp]  (cytosol)
   Genes: CP038020_1_1781 or CP038020_1_850 or CP038020_1_853

11. Decanoyl-[acyl-carrier protein]:malonyl-CoA C-acyltransferase(decarboxylating, oxoacyl- and enoyl-reducing) (rxn05327_c0), EC 1.3.1.9
   H+ + NADH + (2E)-Decenoyl-[acp] -> NAD + Decanoyl-ACP  (cytosol)
   Genes: CP038020_1_1781 or CP038020_1_848

12. Decanoyl-[acyl-carrier protein]:malonyl-[acyl-carrier-protein] C-acyltransferase (decarboxylating) (rxn05348_c0), EC 2.3.1.180
   H+ + Decanoyl-ACP + Malonyl-acyl-carrierprotein- -> CO2 + 3-oxododecanoyl-acp + ACP  (cytosol)
   Genes: CP038020_1_1781 or CP038020_1_846 or CP038020_1_850 or CP038020_1_851

13. (3R)-3-Hydroxydodecanoyl-[acyl-carrier-protein]:NADP+ oxidoreductase (rxn05340_c0), EC 2.3.1.85, 2.3.1.86
   NADP + D-3-Hydroxydodecanoyl-[acp] <-> H+ + NADPH + 3-oxododecanoyl-acp  (cytosol)
   Genes: CP038020_1_1781 or CP038020_1_850

14. fatty-acyl-ACP hydrolase (rxn08433_c0), EC 3.1.2.14
   H2O + Decanoyl-ACP -> H+ + ACP + Decanoate  (cytosol)

15. Decanoyl-[acyl-carrier protein]:malonyl-CoA C-acyltransferase(decarboxylating, oxoacyl- and enoyl-reducing and thioester-hydrolysing) (rxn05356_c0), EC 1.3.1.10, 1.3.1.104, 1.3.1.39
   H+ + NADPH + (2E)-Decenoyl-[acp] -> NADP + Decanoyl-ACP  (cytosol)
   Genes: CP038020_1_1781 or CP038020_1_848

16. Tetradecanoyl-[acyl-carrier protein]:malonyl-[acyl-carrier-protein] C-acyltransferase (decarboxylating) (rxn05344_c0), EC 2.3.1.180
   H+ + Myristoyl-ACP + Malonyl-acyl-carrierprotein- -> CO2 + 3-oxohexadecanoyl-acp + ACP  (cytosol)
   Genes: CP038020_1_1781 or CP038020_1_846 or CP038020_1_850 or CP038020_1_851

17. (3R)-3-Hydroxypalmitoyl-[acyl-carrier-protein]:NADP+ oxidoreductase (rxn05336_c0), EC 2.3.1.85, 2.3.1.86
   NADP + R-3-hydroxypalmitoyl-acyl-carrierprotein- <-> H+ + NADPH + 3-oxohexadecanoyl-acp  (cytosol)
   Genes: CP038020_1_1781 or CP038020_1_850

18. dodecanoyl-[acyl-carrier-protein]:malonyl-[acyl-carrier-protein] C-acyltransferase (decarboxylating) (rxn05345_c0), EC 2.3.1.180
   H+ + Dodecanoyl-ACP + Malonyl-acyl-carrierprotein- -> CO2 + 3-oxotetradecanoyl-acp + ACP  (cytosol)
   Genes: CP038020_1_1781 or CP038020_1_846 or CP038020_1_850 or CP038020_1_851

19. (3R)-3-Hydroxytetradecanoyl-[acyl-carrier-protein]:NADP+ oxidoreductase (rxn05342_c0), EC 2.3.1.85, 2.3.1.86
   NADP + HMA <-> H+ + NADPH + 3-oxotetradecanoyl-acp  (cytosol)
   Genes: CP038020_1_1781 or CP038020_1_850

20. hexanoyl-[acyl-carrier protein]:malonyl-[acyl-carrier-protein] C-acyltransferase (decarboxylating) (rxn05350_c0), EC 2.3.1.180
   H+ + Hexanoyl-ACP + Malonyl-acyl-carrierprotein- -> CO2 + 3-oxooctanoyl-acp + ACP  (cytosol)
   Genes: CP038020_1_1781 or CP038020_1_846 or CP038020_1_850 or CP038020_1_851

21. (3R)-3-Hydroxyoctanoyl-[acyl-carrier-protein]:NADP+ oxidoreductase (rxn05341_c0), EC 2.3.1.85, 2.3.1.86
   NADP + (R)-3-Hydroxyoctanoyl-[acyl-carrier protein] <-> H+ + NADPH + 3-oxooctanoyl-acp  (cytosol)
   Genes: CP038020_1_1781 or CP038020_1_850

22. Dodecanoyl-[acyl-carrier protein]:malonyl-CoA C-acyltransferase(decarboxylating, oxoacyl- and enoyl-reducing) (rxn05324_c0), EC 1.3.1.9
   H+ + NADH + (2E)-Dodecenoyl-[acp] -> NAD + Dodecanoyl-ACP  (cytosol)
   Genes: CP038020_1_1781 or CP038020_1_848

23. Dodecanoyl-[acyl-carrier-protein] hydrolase (rxn06556_c0), EC 3.1.2.21
   H2O + Dodecanoyl-ACP -> H+ + ACP + ddca  (cytosol)
   Genes: CP038020_1_1781 or CP038020_1_2140 or CP038020_1_269

24. (3R)-3-Hydroxybutanoyl-[acyl-carrier-protein] hydro-lyase (rxn05330_c0), EC 4.2.1.59
   D-3-Hydroxyhexanoyl-[acp] <-> H2O + (2E)-Hexenoyl-[acp]  (cytosol)
   Genes: CP038020_1_1781 or CP038020_1_850 or CP038020_1_853

25. Hexanoyl-[acyl-carrier protein]:malonyl-CoA C-acyltransferase(decarboxylating, oxoacyl- and enoyl-reducing) (rxn05326_c0), EC 1.3.1.9
   H+ + NADH + (2E)-Hexenoyl-[acp] -> NAD + Hexanoyl-ACP  (cytosol)
   Genes: CP038020_1_1781 or CP038020_1_848

26. Hexanoyl-[acyl-carrier protein]:oxoacyl- and enoyl-reducing and thioester-hydrolysing) (rxn05357_c0), EC 1.3.1.10, 1.3.1.104, 1.3.1.39
   H+ + NADPH + (2E)-Hexenoyl-[acp] -> NADP + Hexanoyl-ACP  (cytosol)
   Genes: CP038020_1_1781 or CP038020_1_848

27. (3R)-3-Hydroxypalmitoyl-[acyl-carrier-protein] hydro-lyase (rxn05332_c0), EC 4.2.1.59
   R-3-hydroxypalmitoyl-acyl-carrierprotein- <-> H2O + (2E)-Hexadecenoyl-[acp]  (cytosol)
   Genes: CP038020_1_1781 or CP038020_1_850 or CP038020_1_853

28. Hexadecanoyl-[acyl-carrier protein]:malonyl-CoA C-acyltransferase(decarboxylating, oxoacyl- and enoyl-reducing) (rxn05328_c0), EC 1.3.1.9
   H+ + NADH + (2E)-Hexadecenoyl-[acp] -> NAD + hexadecanoyl-acp  (cytosol)
   Genes: CP038020_1_1781 or CP038020_1_848

29. Hexadecanoyl-[acyl-carrier protein:malonyl-CoA C-acyltransferase(decarboxylating, oxoacyl- and enoyl-reducing and thioester-hydrolysing) (rxn05354_c0), EC 1.3.1.10, 1.3.1.104, 1.3.1.39
   H+ + NADPH + (2E)-Hexadecenoyl-[acp] -> NADP + hexadecanoyl-acp  (cytosol)
   Genes: CP038020_1_1781 or CP038020_1_848

30. (3R)-3-Hydroxybutanoyl-[acyl-carrier-protein] hydro-lyase (rxn05334_c0), EC 4.2.1.59
   (R)-3-Hydroxyoctanoyl-[acyl-carrier protein] -> H2O + (2E)-Octenoyl-[acp]  (cytosol)
   Genes: CP038020_1_1781 or CP038020_1_850 or CP038020_1_853

31. Octanoyl-[acyl-carrier protein]:malonyl-CoA C-acyltransferase(decarboxylating, oxoacyl- and enoyl-reducing) (rxn05325_c0), EC 1.3.1.9
   H+ + NADH + (2E)-Octenoyl-[acp] -> NAD + Octanoyl-ACP  (cytosol)
   Genes: CP038020_1_1781 or CP038020_1_848

32. fatty-acyl-ACP hydrolase (rxn08438_c0), EC 3.1.2.14
   H2O + Octanoyl-ACP -> H+ + ACP + octanoate  (cytosol)

33. Octanoyl-[acyl-carrier protein]:malonyl-CoA C-acyltransferase(decarboxylating, oxoacyl- and enoyl-reducing and thioester-hydrolysing) (rxn05352_c0), EC 1.3.1.10, 1.3.1.104, 1.3.1.39
   H+ + NADPH + (2E)-Octenoyl-[acp] -> NADP + Octanoyl-ACP  (cytosol)
   Genes: CP038020_1_1781 or CP038020_1_848

34. (3R)-3-Hydroxypalmitoyl-[acyl-carrier-protein] hydro-lyase (rxn05335_c0), EC 4.2.1.59
   HMA <-> H2O + (2E)-Tetradecenoyl-[acp]  (cytosol)
   Genes: CP038020_1_1781 or CP038020_1_850 or CP038020_1_853

35. Tetradecanoyl-[acyl-carrier protein]:malonyl-CoA C-acyltransferase(decarboxylating, oxoacyl- and enoyl-reducing) (rxn05323_c0), EC 1.3.1.9
   H+ + NADH + (2E)-Tetradecenoyl-[acp] -> NAD + Myristoyl-ACP  (cytosol)
   Genes: CP038020_1_1781 or CP038020_1_848

36. fatty-acyl-ACP hydrolase (rxn08434_c0), EC 3.1.2.14
   H2O + Myristoyl-ACP -> H+ + ACP + Myristic acid  (cytosol)

37. Tetradecanoyl-[acyl-carrier protein]:malonyl-CoA C-acyltransferase(decarboxylating, oxoacyl- and enoyl-reducing and thioester-hydrolysing) (rxn05351_c0), EC 1.3.1.10, 1.3.1.104, 1.3.1.39
   H+ + NADPH + (2E)-Tetradecenoyl-[acp] -> NADP + Myristoyl-ACP  (cytosol)
   Genes: CP038020_1_1781 or CP038020_1_848

38. Dodecanoyl-[acyl-carrier protein]: malonyl-CoA C-acyltransferase(decarboxylating, oxoacyl- and enoyl-reducing and thioester-hydrolysing) (rxn05355_c0), EC 1.3.1.10, 1.3.1.104, 1.3.1.39
   H+ + NADPH + (2E)-Dodecenoyl-[acp] -> NADP + Dodecanoyl-ACP  (cytosol)
   Genes: CP038020_1_1781 or CP038020_1_848

39. fatty-acyl-ACP hydrolase (rxn09456_c0), EC 3.1.2.14
   H2O + Octadecanoyl-ACP -> H+ + ACP + ocdca  (cytosol)

40. RXN-9548 (rxn34724_c0), EC 3.1.2.14
   H2O + Stearoyl-[acyl-carrier protein] -> H+ + ACP + ocdca  (cytosol)